A KEGG organism pathway
Organism: Bacillus subtilis subsp. subtilis BAB-1 (Prokaryotes > Bacteria > Bacilli > Bacillus)
Projected from a reference pathway through KEGG orthologs, so not all of it need apply to this organism.

Genes
* I653_17300: UDP-N-acetylglucosamine:undecaprenyl-P N-acetylglucosaminyl-1-P transferase [K02851; EC 2.7.8.33, 2.7.8.35]

This pathway is O-Antigen repeat unit biosynthesis - Bacillus subtilis subsp. subtilis BAB-1.
KEGG pathway bsy00542
Class: Metabolism > Glycan biosynthesis and metabolism

O-antigen is a repetitive glycan polymer synthesized as the most variable part in the lipopolysaccharide (LPS) biosynthesis (map00541). Structural diversity of O-antigen repeat units results from genetic diversity as summarized here for completely sequenced Escherichia coli genomes, many of which are for pathogenic strains.
